Fluorobenzoate degradation in Bacillus cereus VD166
Subsystem of AGORA2 Bacillus cereus VD166, a genome-scale metabolic model of Bacillus cereus VD166, version 2.01. It holds 3 reactions and 1 gene.

reaction | equation | compartment | EC | gene rule | PMID
3FCHDCOR: 3-fluorocyclohexadiene-cis,cis-1,2-diol-1-carboxylate:NAD+oxidoreductase (decarboxylating) | 3-Fluorocyclohexadiene-cis,cis-1,2-diol-1-carboxylate + NAD+ => 3-Fluorocatechol + CO2 + NADH | cytosol | - | WP_001048437.1 | -
4FCHDCOR: 4-fluorocyclohexadiene-cis,cis-1,2-diol-1-carboxylate:NAD+oxidoreductase (decarboxylating) | 4-Fluorocyclohexadiene-cis,cis-1,2-diol-1-carboxylate + NAD+ <=> 4-Fluorocatechol + CO2 + NADH | cytosol | - | WP_001048437.1 | -
5FCHDCOR: 5-Fluorocyclohexadiene-cis,cis-1,2-diol-1-carboxylate:NAD+oxidoreductase (decarboxylating) | 5-Fluorocyclohexadiene-cis,cis-1,2-diol-1-carboxylate + NAD+ <=> 4-Fluorocatechol + CO2 + NADH | cytosol | - | WP_001048437.1 | -